Organism: Pseudomonas aeruginosa
Category: Metabolite Pathway / Metabolic
Propagated by homology from SMP0001375

Description
Phospholipids are membrane components in P. aeruginosa. All phospholipids contain sn-glycerol-3-phosphate esterified with fatty acids at the sn-1 and sn-2 positions. The reaction starts from a glycerone phosphate (dihydroxyacetone phosphate) produced in glycolysis. The glycerone phosphate is transformed into an sn-glycerol 3-phosphate (glycerol 3 phosphate) by NADPH-driven glycerol-3-phosphate dehydrogenase. sn-Glycerol 3-phosphate is transformed to a 1-acyl-sn-glycerol 3-phosphate (lysophosphatidic acid). This can be achieved by an sn-glycerol-3-phosphate acyltransferase that interacts either with a long-chain acyl-CoA or with an acyl-[acp]. The 1-acyl-sn-glycerol 3-phosphate is transformed into a 1,2-diacyl-sn-glycerol 3-phosphate (phosphatidic acid) through a 1-acylglycerol-3-phosphate O-acyltransferase. This compound is then converted into a CPD-diacylglycerol through a CTP phosphatidate cytididyltransferase. CPD-diacylglycerol can be transformed either into an L-1-phosphatidylserine or an L-1-phosphatidylglycerol-phosphate through a phosphatidylserine synthase or a phosphatidylglycerophosphate synthase, respectively. The L-1-phosphatidylserine transforms into L-1-phosphatidylethanolamine through a phosphatidylserine decarboxylase. On the other hand, L-1-phosphatidylglycerol-phosphate gets transformed into an L-1-phosphatidyl-glycerol through a phosphatidylglycerophosphatase. These 2 products combine to produce a cardiolipin and an ethanolamine. The L-1 phosphatidyl-glycerol can also interact with cardiolipin synthase resulting in a glycerol and a cardiolipin.

Reactions
1. Dihydroxyacetone phosphate + Hydrogen Ion + NADPH => NADP + Glycerol 3-phosphate; enzyme: glycerol-3-phosphate dehydrogenase (aerobic); EC 1.1.1.94
2. Glycerol 3-phosphate + CDP-DG(16:0/17:0cycw7) => Cytidine monophosphate + Hydrogen Ion + PGP(16:0/17:0cycw7); EC 2.7.8.5
3. Water + PGP(16:0/17:0cycw7) => PG(16:0/17:0cycw7) + Phosphate; enzyme: phosphatidylglycerophosphatase
4. PG(16:0/17:0cycw7) + PG(16:0/18:1(9Z)) => Glycerol + CL(16:0/18:1(9Z)/16:0/17:0cycw7); enzyme: cardiolipin synthase (clsA); EC 2.7.8.-
5. acyl-[acp] + Glycerol 3-phosphate => a holo-[acyl-carrier protein] + LPA(16:0/0:0); enzyme: Glycerol-3-phosphate acyltransferase (plsB); EC 2.3.1.15
6. LPA(16:0/0:0) + acyl-[acp] => PA(16:0/18:1(9Z)) + a holo-[acyl-carrier protein]; EC 2.3.1.51
7. PA(16:0/18:1(9Z)) + Cytidine triphosphate + Hydrogen Ion => CDP-DG(16:0/18:1(9Z)) + Pyrophosphate
8. CDP-DG(16:0/18:1(9Z)) + L-Serine => Cytidine monophosphate + PS(16:0/18:1(9Z)) + Hydrogen Ion
9. PS(16:0/18:1(9Z)) + Hydrogen Ion => Carbon dioxide + PE(16:0/18:1(9Z)); enzyme: Phosphatidylserine decarboxylase proenzyme (psd)
10. PG(16:0/17:0cycw7) + PE(16:0/18:1(9Z)) => Ethanolamine + CL(16:0/18:1(9Z)/16:0/17:0cycw7)
11. Oleoyl-CoA + LPA(16:0/0:0) => Coenzyme A + PA(16:0/18:1(9Z))
12. Palmityl-CoA + Glycerol 3-phosphate => Coenzyme A + LPA(16:0/0:0); enzyme: Glycerol-3-phosphate acyltransferase (plsB)

Linked pathways
Glycolysis and Pyruvate Dehydrogenase (SMP0000807) via Dihydroxyacetone phosphate

Proteins
Cardiolipin synthase A (clsA, B7V5T6); acyl-[acp]; Phosphatidylserine decarboxylase proenzyme (psd, A6VD70); Glycerol-3-phosphate acyltransferase (plsB, B7V2U0)

Metabolites
CDP-DG(16:0/17:0cycw7); CDP-DG(16:0/18:1(9Z)); CL(16:0/18:1(9Z)/16:0/17:0cycw7); Carbon dioxide; Coenzyme A; Cytidine monophosphate; Cytidine triphosphate; Dihydroxyacetone phosphate; Ethanolamine; Glycerol; Glycerol 3-phosphate; Hydrogen Ion; L-Serine; LPA(16:0/0:0); NADP; NADPH; Oleoyl-CoA; PA(16:0/18:1(9Z)); PE(16:0/18:1(9Z)); PG(16:0/17:0cycw7); PG(16:0/18:1(9Z)); PGP(16:0/17:0cycw7); PS(16:0/18:1(9Z)); Palmityl-CoA; Phosphate; Pyrophosphate; Water; a holo-[acyl-carrier protein]

References
PMID 17038190, PMID 28767643, PMID 8654980, PMID 10984043, PMID 19047519

Pathway: Phospholipid Biosynthesis CL(16:0/18:1(9Z)/16:0/17:0cycw7) (SMP0121686, PW122994)